Biosynthesis of unsaturated fatty acids in an organism or community that the file does not name
Subsystem of Bordetella_SEED_model (Devlin-Moyer/macaw), a genome-scale metabolic model of an organism or community that the file does not name. It holds 10 reactions and 1 gene.
The model file names no subsystems; reactions are grouped by the subsystem or pathway that their identifiers have in BiGG, VMH, KEGG or MetaCyc, so a group may be only a fragment of its pathway.

- H2O + (7Z,10Z,13Z,16Z)-Docosatetraenoyl-CoA <-> CoA + 2 H+ + Adrenic acid in the cytosol_0. rxn11726 (EC 3.1.2.-), encoded by BP3750.
- H2O + Nervonoyl-CoA <-> CoA + 2 H+ + Nervonic acid in the cytosol_0. rxn11723 (EC 3.1.2.-), encoded by BP3750.
- H2O + (7Z,10Z,13Z,16Z,19Z)-Docosapentaenoyl-CoA <-> CoA + 2 H+ + Docosapentaenoic acid in the cytosol_0. rxn11724 (EC 3.1.2.-), encoded by BP3750.
- H2O + Icosenoyl-CoA <-> CoA + 2 H+ + Icosenoic acid in the cytosol_0. rxn11721 (EC 3.1.2.-), encoded by BP3750.
- H2O + Behenoyl-CoA <-> CoA + H+ + Docosanoate in the cytosol_0. rxn11719 (EC 3.1.2.-), encoded by BP3750.
- H2O + Docosenoyl-CoA <-> CoA + 2 H+ + Erucic acid in the cytosol_0. rxn11722 (EC 3.1.2.-), encoded by BP3750.
- H2O + (13Z,16Z)-Docosadi-13,16-enoyl-CoA <-> CoA + 2 H+ + 13,16-Docosadienoic acid in the cytosol_0. rxn11801 (EC 3.1.2.-), encoded by BP3750.
- H2O + (11Z,14Z,17Z)-Icosatrienoyl-CoA <-> CoA + 2 H+ + ETA in the cytosol_0. rxn11727 (EC 3.1.2.-), encoded by BP3750.
- H2O + Lignoceroyl-CoA <-> CoA + 2 H+ + tetracosanoate in the cytosol_0. rxn11720 (EC 3.1.2.-), encoded by BP3750.
- H2O + (11Z,14Z)-Icosadienoyl-CoA <-> CoA + 2 H+ + Icosadienoic acid in the cytosol_0. rxn11725 (EC 3.1.2.-), encoded by BP3750.